GCA_001729785.1 (dienerlab/2026_strain_course): 4-hydroxyphenylacetate degradation
Organism: an organism or community that the file does not name
17 reactions and 17 genes.

reaction | equation | compartment | EC | gene rule | PMID
4-hydroxyphenylacetate,NADH:oxygen oxidoreductase (3-hydroxylating) | H+ + O2 + NADH + 4-Hydroxyphenylacetate => H2O + NAD + Homoprotocatechuate | cytosol | 1.14.14.9 | CP017183_1_575 | -
3,4-Dihydroxyphenylacetate:oxygen 2,3-oxidoreductase (decyclizing) | O2 + Homoprotocatechuate => H+ + 5-Carboxymethyl-2-hydroxymuconic semialdehyde | cytosol | 1.13.11.15 | CP017183_1_581 | -
5-carboxymethyl-2-hydroxymuconic-semialdehyde:NAD+ oxidoreductase | H2O + NAD + 5-Carboxymethyl-2-hydroxymuconic semialdehyde <=> 2 H+ + NADH + 5-Carboxymethyl-2-hydroxymuconate | cytosol | 1.2.1.60 | CP017183_1_1105 or CP017183_1_2023 or CP017183_1_2067 or CP017183_1_2127 or CP017183_1_2278 or CP017183_1_3573 or CP017183_1_3857 or CP017183_1_4143 or CP017183_1_558 or CP017183_1_567 or CP017183_1_582 | -
5-Carboxymethyl-2-hydroxymuconate delta2,delta4-2-oxo,delta3-isomerase | 5-Carboxymethyl-2-hydroxymuconate <=> 5-Carboxy-2-oxohept-3-enedioate | cytosol | 5.3.3.10 | - | -
5-Oxopent-3-ene-1,2,5-tricarboxylate carboxy-lyase | H+ + 5-Carboxy-2-oxohept-3-enedioate => CO2 + 2-Oxohept-3-enedioate | cytosol | 4.1.1.68 | CP017183_1_583 | -
rxn02882 | H2O + 2-Oxohept-3-enedioate <=> 4-Hydroxy-2-ketopimelate | cytosol | 4.2.1.163 | CP017183_1_579 | -
4-hydroxy-2-oxo-heptandioate succinate semialdehyde-lyase (pyruvate-forming) | 4-Hydroxy-2-ketopimelate <=> Pyruvate + 4-Oxobutanoate | cytosol | 4.1.2.52 | CP017183_1_3749 or CP017183_1_578 | -
Succinate-semialdehyde:NADP+ oxidoreductase | H2O + NADP + 4-Oxobutanoate => 2 H+ + NADPH + Succinate | cytosol | 1.2.1.16 | CP017183_1_1105 or CP017183_1_2023 or CP017183_1_2067 or CP017183_1_2127 or CP017183_1_2278 or CP017183_1_3573 or CP017183_1_3857 or CP017183_1_4143 or CP017183_1_558 or CP017183_1_567 or CP017183_1_582 | -
5-Oxopent-3-ene-1,2,5-tricarboxylate carboxy-lyase | H+ + 5-Carboxy-2-oxohept-3-enedioate => CO2 + 2-Hydroxyhepta-2,4-dienedioate | cytosol | 4.1.1.68 | CP017183_1_583 | -
rxn03347 | H2O + 2-Hydroxyhepta-2,4-dienedioate => 4-Hydroxy-2-ketopimelate | cytosol | 4.2.1.163 | CP017183_1_579 | -
2,4-dihydroxyhept-2-enedioate hydro-lyase | H2O + 2-Hydroxyhepta-2,4-dienedioate <=> 2,4-Dihydroxyhept-2-enedioate | cytosol | 4.2.1.163 | CP017183_1_579 | -
rxn01203 | 2,4-Dihydroxyhept-2-enedioate => Pyruvate + 4-Oxobutanoate | cytosol | 4.1.2.52 | CP017183_1_3749 or CP017183_1_578 | -
rxn02883 | 2,4-Dihydroxyhept-2-enedioate => H2O + 2-Oxohept-3-enedioate | cytosol | 4.2.1.163 | CP017183_1_579 | -
3-Hydroxyphenylacetate,NADH:oxygen oxidoreductase (3-hydroxylating) | H+ + O2 + NADH + 3-Hydroxyphenylacetate => H2O + NAD + Homoprotocatechuate | cytosol | 1.14.14.9 | CP017183_1_575 | -
4-Carboxy-2-oxo-3-hexenedioate delta2,delta4-2-oxo,delta3-isomerase | 4-Carboxy-2-oxo-3-hexenedioate <=> 4-Carboxy-2-hydroxyhexa-2,4-dienedioate | cytosol | 5.3.3.10 | - | -
rxn07630 | 4-Oxalomesaconate <=> 4-Carboxy-2-hydroxyhexa-2,4-dienedioate | cytosol | 5.3.3.10 | - | -
4-oxalmesaconate isomerase | 4-oxalomesaconate (keto form) <=> 4-Carboxy-2-hydroxyhexa-2,4-dienedioate | cytosol | 5.3.3.10 | - | -

Genes: CP017183_1_1105, CP017183_1_2023, CP017183_1_2067, CP017183_1_2127, CP017183_1_2278, CP017183_1_3573, CP017183_1_3857, CP017183_1_4143, CP017183_1_558, CP017183_1_567, CP017183_1_582, CP017183_1_3749, CP017183_1_578, CP017183_1_575, CP017183_1_581, CP017183_1_579, CP017183_1_583